Purine metabolism in Bacillus thuringiensis HD-771
Subsystem of Path2Models BMID000000142203, a genome-scale metabolic model of Bacillus thuringiensis HD-771. It holds 81 reactions and 67 genes.
The model assigns no subsystems; reactions are grouped by the KEGG pathway of their KEGG reaction, so a group may be only a fragment of its pathway. Arrows are two-way because the pipeline did not curate directions.

1. ATP:pyruvate 2-O-phosphotransferase, EC 2.7.1.40
   pyruvate + ATP <-> H(+) + ADP + phosphoenolpyruvate  (intracellular)
   Genes: BTG_02855 or BTG_25870 or BTG_13165 or BTG_03845
   KEGG R00200

2. GTP:pyruvate 2-O-phosphotransferase, EC 2.7.1.40
   H(+) + pyruvate + GTP <-> H(+) + GDP(2-) + phosphoenolpyruvate  (intracellular)
   Genes: BTG_02855 or BTG_25870 or BTG_13165
   KEGG R00430

3. 2'-Deoxyguanosine 5'-diphosphate:oxidized-thioredoxin 2'-oxidoreductase, EC 1.17.4.1
   thioredoxin + GDP(2-) <-> thioredoxin disulfide + H2O + dGDP  (intracellular)
   Genes: BTG_13970 or BTG_13975
   KEGG R02019

4. ATP:dGMP phosphotransferase, EC 2.7.4.12, 2.7.4.8
   dGDP + ADP <-> ATP + dGMP(2-)  (intracellular)
   Genes: BTG_30425
   KEGG R02090

5. 2'-Deoxyguanosine 5'-monophosphate phosphohydrolase, EC 3.1.3.2, 3.1.3.31, 3.1.3.5, 3.1.3.6, 3.6.1.11
   H2O + dGMP(2-) <-> 2'-deoxyguanosine + phosphate  (intracellular)
   Genes: BTG_03605 or BTG_20810
   KEGG R01968

6. Deoxyguanosine:orthophosphate ribosyltransferase, EC 2.4.2.1, 2.4.2.4
   guanine + 2-deoxy-alpha-D-ribose 1-phosphate(2-) <-> 2'-deoxyguanosine + phosphate  (intracellular)
   Genes: BTG_13425 or BTG_28975
   KEGG R01969

7. ATP:deoxyguanosine 5'-phosphotransferase, EC 2.7.1.113, 2.7.1.74
   H(+) + dGMP(2-) + ADP <-> ATP + 2'-deoxyguanosine  (intracellular)
   Genes: BTG_20805 or BTG_03605 or BTG_20810
   KEGG R01967

8. 2'-Deoxyguanosine 5'-triphosphate diphosphohydrolase, EC 3.5.4.25, 3.6.1.-, 3.6.1.19, 3.6.1.23, 3.6.1.55, 3.6.1.56
   H2O + dGTP(3-) <-> H(+) + diphosphate(3-) + dGMP(2-)  (intracellular)
   Genes: BTG_26415
   KEGG R01855

9. 5-phosphoribosylamine:diphosphate phospho-alpha-D-ribosyltransferase (glutamate-amidating), EC 2.4.2.14
   H2O + L-glutamine zwitterion + 5-phosphoribosyl diphosphate <-> diphosphate(3-) + 5-phosphonato-D-ribosylaminium(1-) + L-glutamate  (intracellular)
   Genes: BTG_19460
   KEGG R01072

10. Xanthosine-5'-phosphate:L-glutamine amido-ligase (AMP-forming), EC 6.3.4.1, 6.3.5.2
   H2O + 5'-xanthylate(2-) + ATP + L-glutamine zwitterion <-> 2 H(+) + diphosphate(3-) + GMP(3-) + AMP + L-glutamate  (intracellular)
   Genes: BTG_19610
   KEGG R01231

11. 5'-Phosphoribosylformylglycinamide:L-glutamine amido-ligase (ADP-forming), EC 6.3.5.3
   H2O + ATP + L-glutamine zwitterion + N(2)-formyl-N(1)-(5-phospho-D-ribosyl)glycinamide(2-) <-> H(+) + 2-(Formamido)-N1-(5-prime-phosphoribosyl)acetamidine + ADP + L-glutamate + phosphate  (intracellular)
   Genes: BTG_19465 or BTG_19470 or BTG_19475
   KEGG R04463

12. 2-(Formamido)-N1-(5-phosphoribosyl)acetamidine cyclo-ligase (ADP-forming), EC 6.3.3.1
   H(+) + ATP + 2-(Formamido)-N1-(5-prime-phosphoribosyl)acetamidine <-> H(+) + 5-amino-1-(5-phosphonato-D-ribosyl)imidazol-3-ium + ADP + phosphate  (intracellular)
   Genes: BTG_19455
   KEGG R04208

13. 5-amino-1-(5-phospho-D-ribosyl)imidazole:carbon-dioxide ligase (ADP-forming), EC 6.3.4.18
   2 H(+) + 5-carboxylatoamino-1-(5-O-phosphonato-D-ribosyl)imidazole(3-) + ADP + phosphate <-> ATP + 5-amino-1-(5-phosphonato-D-ribosyl)imidazol-3-ium + bicarbonate  (intracellular)
   Genes: BTG_19490
   KEGG R07404

14. inosine-5'-phosphate:NADP+ oxidoreductase (aminating), EC 1.6.6.8, 1.7.1.7
   2 H(+) + GMP(3-) + NADPH <-> IMP(2-) + NH4(+) + NADP(+)  (intracellular)
   Genes: BTG_21105
   KEGG R01134

15. IMP:L-aspartate ligase (GDP-forming), EC 6.3.4.4
   H(+) + IMP(2-) + L-aspartate(1-) + GTP <-> 2 H(+) + GDP(2-) + N(6)-(1,2-dicarboxylatoethyl)-AMP(4-) + phosphate  (intracellular)
   Genes: BTG_20985
   KEGG R01135

16. N6-(1,2-dicarboxyethyl)AMP AMP-lyase (fumarate-forming), EC 4.3.2.2
   AMP + fumarate(2-) <-> N(6)-(1,2-dicarboxylatoethyl)-AMP(4-)  (intracellular)
   Genes: BTG_19485
   KEGG R01083

17. ATP:GMP phosphotransferase, EC 2.7.4.8
   H(+) + GMP(3-) + ATP <-> GDP(2-) + ADP  (intracellular)
   Genes: BTG_30425
   KEGG R00332

18. polyribonucleotide:phosphate guanylyltransferase, EC 2.7.7.8
   A 3'-phosphopolynucleotide + phosphate <-> GDP(2-) + A 3'-phosphopolynucleotide  (intracellular)
   Genes: BTG_00215
   KEGG R00439

19. polyribonucleotide:phosphate adenylyltransferase, EC 2.7.7.8
   A 3'-phosphopolynucleotide + phosphate <-> A 3'-phosphopolynucleotide + ADP  (intracellular)
   Genes: BTG_00215
   KEGG R00437

20. ATP:polynucleotide adenylyltransferase, EC 2.7.7.19, 2.7.7.48, 2.7.7.6
   ATP + A 3'-phosphopolynucleotide <-> diphosphate(3-) + A 3'-phosphopolynucleotide  (intracellular)
   Genes: BTG_20215 or BTG_20390 or BTG_20395 or BTG_21685 or BTG_30430
   KEGG R00435

21. GTP:RNA guanylyltransferase (DNA-directed), EC 2.7.7.48, 2.7.7.6
   A 3'-phosphopolynucleotide + GTP <-> diphosphate(3-) + A 3'-phosphopolynucleotide  (intracellular)
   Genes: BTG_20215 or BTG_20390 or BTG_20395 or BTG_21685 or BTG_30430
   KEGG R00441

22. Deoxyadenosine 5'-triphosphate:DNA deoxynucleotidyltransferase (DNA-directed), EC 2.7.7.7
   diphosphate(3-) + DNA <-> dATP + DNA  (intracellular)
   Genes: BTG_00160 or BTG_01300 or BTG_06270 or BTG_10655 or BTG_20750 or BTG_20790 or BTG_20870 or BTG_25840 or BTG_25930 or BTG_27515 or BTG_31463
   KEGG R00375

23. 2'-Deoxyadenosine 5'-triphosphate:oxydized-thioredoxin 2'-oxidoreductase, EC 1.17.4.2
   thioredoxin + ATP <-> thioredoxin disulfide + H2O + dATP  (intracellular)
   Genes: BTG_01335
   KEGG R02014

24. ATP:dADP phosphotransferase, EC 2.7.4.6
   ATP + dADP <-> dATP + ADP  (intracellular)
   Genes: BTG_13165 or BTG_02855 or BTG_25870
   KEGG R01137

25. dATP:pyruvate 2-O-phosphotransferase, EC 2.7.1.40
   pyruvate + dATP <-> H(+) + dADP + phosphoenolpyruvate  (intracellular)
   Genes: BTG_02855 or BTG_25870 or BTG_13165
   KEGG R01138

26. 2'-Deoxyadenosine 5'-diphosphate:oxidized-thioredoxin 2'-oxidoreductase, EC 1.17.4.1
   thioredoxin + ADP <-> thioredoxin disulfide + H2O + dADP  (intracellular)
   Genes: BTG_13970 or BTG_13975
   KEGG R02017

27. ATP:dAMP phosphotransferase, EC 2.7.4.11, 2.7.4.3
   dADP + ADP <-> ATP + dAMP  (intracellular)
   Genes: BTG_20245
   KEGG R01547

28. 2'-Deoxyadenosine 5'-monophosphate phosphohydrolase, EC 3.1.3.5
   H2O + dAMP <-> 2'-deoxyadenosine + phosphate  (intracellular)
   Genes: BTG_03605 or BTG_20810
   KEGG R02088

29. ATP:deoxyadenosine 5'-phosphotransferase, EC 2.7.1.74, 2.7.1.76
   H(+) + dAMP + ADP <-> ATP + 2'-deoxyadenosine  (intracellular)
   Genes: BTG_20810 or BTG_03605
   KEGG R02089

30. Deoxyadenosine:orthophosphate ribosyltransferase, EC 2.4.2.1, 2.4.2.4
   adenine + 2-deoxy-alpha-D-ribose 1-phosphate(2-) <-> 2'-deoxyadenosine + phosphate  (intracellular)
   Genes: BTG_13425 or BTG_28975
   KEGG R02557

31. 2'-Deoxyguanosine 5'-triphosphate:oxydized-thioredoxin 2'-oxidoreductase, EC 1.17.4.2
   thioredoxin + GTP <-> thioredoxin disulfide + H2O + dGTP(3-)  (intracellular)
   Genes: BTG_01335
   KEGG R02020

32. ATP:dGDP phosphotransferase, EC 2.7.4.6
   H(+) + ATP + dGDP <-> dGTP(3-) + ADP  (intracellular)
   Genes: BTG_13165 or BTG_02855 or BTG_25870
   KEGG R01857

33. Deoxyguanosine 5'-triphosphate:DNA deoxynucleotidyltransferase (DNA-directed), EC 2.7.7.7
   diphosphate(3-) + DNA <-> dGTP(3-) + DNA  (intracellular)
   Genes: BTG_00160 or BTG_01300 or BTG_06270 or BTG_10655 or BTG_20750 or BTG_20790 or BTG_20870 or BTG_25840 or BTG_25930 or BTG_27515 or BTG_31463
   KEGG R00376

34. dGTP:pyruvate 2-O-phosphotransferase, EC 2.7.1.40
   pyruvate + dGTP(3-) <-> H(+) + dGDP + phosphoenolpyruvate  (intracellular)
   Genes: BTG_02855 or BTG_25870 or BTG_13165
   KEGG R01858

35. AMP:diphosphate phospho-D-ribosyltransferase, EC 2.4.2.7, 2.4.2.8
   adenine + 5-phosphoribosyl diphosphate <-> diphosphate(3-) + AMP  (intracellular)
   Genes: BTG_27030
   KEGG R00190

36. Xanthosine-5'-phosphate:ammonia ligase (AMP-forming), EC 6.3.4.1, 6.3.5.2
   2 H(+) + diphosphate(3-) + GMP(3-) + AMP <-> NH4(+) + 5'-xanthylate(2-) + ATP  (intracellular)
   Genes: BTG_19610
   KEGG R01230

37. Adenine aminohydrolase, EC 3.5.4.2
   H(+) + adenine + H2O <-> NH4(+) + hypoxanthine  (intracellular)
   Genes: BTG_04290
   KEGG R01244

38. Deoxyinosine:orthophosphate ribosyltransferase, EC 2.4.2.1, 2.4.2.4
   hypoxanthine + 2-deoxy-alpha-D-ribose 1-phosphate(2-) <-> phosphate + 2'-deoxyinosine  (intracellular)
   Genes: BTG_13425 or BTG_28975
   KEGG R02748

39. IMP:diphosphate phospho-D-ribosyltransferase, EC 2.4.2.8
   hypoxanthine + 5-phosphoribosyl diphosphate <-> diphosphate(3-) + IMP(2-)  (intracellular)
   Genes: BTG_20585 or BTG_24720
   KEGG R01132

40. Inosine 5'-monophosphate phosphohydrolase, EC 3.1.3.1, 3.1.3.31, 3.1.3.5
   inosine + phosphate <-> IMP(2-) + H2O  (intracellular)
   Genes: BTG_03605
   KEGG R01126

41. IMP:NAD+ oxidoreductase, EC 1.1.1.205
   H(+) + NADH(2-) + 5'-xanthylate(2-) <-> IMP(2-) + H2O + NAD(+)  (intracellular)
   Genes: BTG_20840
   KEGG R01130

42. Inosine 5'-triphosphate pyrophosphohydrolase, EC 3.6.1.-, 3.6.1.19, 3.6.1.8
   H2O + ITP(3-) <-> H(+) + diphosphate(3-) + IMP(2-)  (intracellular)
   Genes: BTG_26415
   KEGG R00720

43. IMP 1,2-hydrolase (decyclizing), EC 2.1.2.3, 3.5.4.10
   IMP(2-) + H2O <-> 5-formamido-1-(5-phospho-D-ribosyl)imidazole-4-carboxamide(2-)  (intracellular)
   Genes: BTG_19445
   KEGG R01127

44. 10-Formyltetrahydrofolate:5'-phosphoribosyl-5-amino-4-imidazolecarboxamide formyltransferase, EC 2.1.2.3
   10-formyltetrahydrofolate(2-) + 5-amino-1-(5-phospho-D-ribosyl)imidazole-4-carboxamide(2-) <-> 5-formamido-1-(5-phospho-D-ribosyl)imidazole-4-carboxamide(2-) + (6S)-5,6,7,8-tetrahydrofolate  (intracellular)
   Genes: BTG_19445 or BTG_09380 or BTG_19450
   KEGG R04560

45. 5-formaminoimidazole-4-carboxamide-1-beta-D-ribofuranosyl 5'-monophosphate synthetase, EC 6.3.4.-
   ATP + 5-amino-1-(5-phospho-D-ribosyl)imidazole-4-carboxamide(2-) + formate <-> 5-formamido-1-(5-phospho-D-ribosyl)imidazole-4-carboxamide(2-) + ADP + phosphate  (intracellular)
   Genes: BTG_19445
   KEGG R06975

46. 10-Formyltetrahydrofolate:5'-phosphoribosylglycinamide formyltransferase, EC 2.1.2.2
   H(+) + N(2)-formyl-N(1)-(5-phospho-D-ribosyl)glycinamide(2-) + (6S)-5,6,7,8-tetrahydrofolate <-> 10-formyltetrahydrofolate(2-) + N(1)-(5-phospho-D-ribosyl)glycinamide(1-)  (intracellular)
   Genes: BTG_19450 or BTG_09380 or BTG_19445
   KEGG R04325

47. 5-Phospho-D-ribosylamine:glycine ligase (ADP-forming), EC 6.3.4.13
   H(+) + N(1)-(5-phospho-D-ribosyl)glycinamide(1-) + ADP + phosphate <-> glycine + ATP + 5-phosphonato-D-ribosylaminium(1-)  (intracellular)
   Genes: BTG_19440
   KEGG R04144

48. 5'-Inosinate phosphoribohydrolase, EC 3.2.2.12
   hypoxanthine + D-ribose 5-phosphate <-> IMP(2-) + H2O  (intracellular)
   Genes: BTG_20585 or BTG_24720
   KEGG R01128

49. XMP:pyrophosphate phosphoribosyltransferase, EC 2.4.2.22, 2.4.2.8
   9H-xanthine + 5-phosphoribosyl diphosphate <-> diphosphate(3-) + 5'-xanthylate(2-)  (intracellular)
   Genes: BTG_20585 or BTG_24720 or BTG_12900
   KEGG R02142

50. GMP:diphosphate 5-phospho-alpha-D-ribosyltransferase, EC 2.4.2.22, 2.4.2.7, 2.4.2.8
   guanine + 5-phosphoribosyl diphosphate <-> diphosphate(3-) + GMP(3-)  (intracellular)
   Genes: BTG_20585 or BTG_24720 or BTG_12900 or BTG_27030
   KEGG R01229

51. Guanosine 5'-monophosphate phosphohydrolase, EC 3.1.3.1, 3.1.3.2, 3.1.3.25, 3.1.3.31, 3.1.3.5, 3.1.3.6, 3.6.1.11
   guanosine + phosphate <-> GMP(3-) + H2O  (intracellular)
   Genes: BTG_03605
   KEGG R01227

52. GTP diphosphohydrolase (diphosphate-forming), EC 3.5.4.25, 3.6.1.19, 3.6.1.55, 3.6.1.8, 3.6.1.9
   H2O + GTP <-> H(+) + diphosphate(3-) + GMP(3-)  (intracellular)
   Genes: BTG_26415
   KEGG R00426

53. ATP:sulfate adenylyltransferase, EC 2.7.7.4
   H(+) + ATP + sulfate <-> diphosphate(3-) + adenosine 5'-phosphosulfate  (intracellular)
   Genes: BTG_13630
   KEGG R00529

54. ATP:adenylylsulfate 3'-phosphotransferase, EC 2.7.1.25
   H(+) + 3'-phosphoadenosine-5'-phosphosulfate + ADP <-> adenosine 5'-phosphosulfate + ATP  (intracellular)
   Genes: BTG_13625
   KEGG R00509

55. XTP pyrophosphohydrolase, EC 3.6.1.-, 3.6.1.19
   H(+) + diphosphate(3-) + 5'-xanthylate(2-) <-> XTP(3-) + H2O  (intracellular)
   Genes: BTG_26415
   KEGG R02720

56. 2'-Deoxyinosine-5'-triphosphate pyrophosphohydrolase, EC 3.6.1.-, 3.6.1.19
   dITP + H2O <-> H(+) + diphosphate(3-) + dIMP  (intracellular)
   Genes: BTG_26415
   KEGG R03531

57. 1-(5'-Phosphoribosyl)-5-amino-4-imidazolecarboxamide:pyrophosphate phosphoribosyltransferase, EC 2.4.2.7
   5-phosphoribosyl diphosphate + 5-amino-4-imidazolecarboxyamide <-> diphosphate(3-) + 5-amino-1-(5-phospho-D-ribosyl)imidazole-4-carboxamide(2-)  (intracellular)
   Genes: BTG_27030
   KEGG R04378

58. 1-(5'-Phosphoribosyl)-5-amino-4-(N-succinocarboxamide)-imidazole AMP-lyase, EC 4.3.2.2
   (2S)-2-[5-amino-1-(5-O-phosphonato-beta-D-ribosyl)imidazole-4-carboxamido]succinate <-> 5-amino-1-(5-phospho-D-ribosyl)imidazole-4-carboxamide(2-) + fumarate(2-)  (intracellular)
   Genes: BTG_19485
   KEGG R04559

59. Xanthosine 5'-phosphate phosphohydrolase, EC 3.1.3.5
   H2O + 5'-xanthylate(2-) <-> xanthosine + phosphate  (intracellular)
   Genes: BTG_03605
   KEGG R02719

60. Xanthosine:orthophosphate ribosyltransferase, EC 2.4.2.-, 2.4.2.1
   9H-xanthine + alpha-D-ribose 1-phosphate(2-) <-> xanthosine + phosphate  (intracellular)
   Genes: BTG_13425 or BTG_28975
   KEGG R02297

61. inosine:phosphate alpha-D-ribosyltransferase, EC 2.4.2.1, 2.4.2.15, 2.4.2.44
   hypoxanthine + alpha-D-ribose 1-phosphate(2-) <-> inosine + phosphate  (intracellular)
   Genes: BTG_13425 or BTG_28975
   KEGG R01863

62. ATP:carbamate phosphotransferase, EC 2.7.2.2
   2 H(+) + carbamoyl phosphate(2-) + ADP <-> CO(2) + NH4(+) + ATP  (intracellular)
   Genes: BTG_19050
   KEGG R00150

63. ATP:GDP phosphotransferase, EC 2.7.4.6, 2.7.4.8
   H(+) + GTP + ADP <-> ATP + GDP(2-)  (intracellular)
   Genes: BTG_13165 or BTG_02855 or BTG_25870
   KEGG R00330

64. ATP:D-ribose-5-phosphate diphosphotransferase, EC 2.7.6.1
   H(+) + AMP + 5-phosphoribosyl diphosphate <-> ATP + D-ribose 5-phosphate  (intracellular)
   Genes: BTG_20655
   KEGG R01049

65. D-Ribose 1,5-phosphomutase, EC 5.4.2.2, 5.4.2.7
   alpha-D-ribose 1-phosphate(2-) <-> D-ribose 5-phosphate  (intracellular)
   Genes: BTG_28970 or BTG_24275
   KEGG R01057

66. ADP-ribose ribophosphohydrolase, EC 3.6.1.-, 3.6.1.13, 3.6.1.21, 3.6.1.53
   H2O + ADP-D-ribose <-> 2 H(+) + AMP + D-ribose 5-phosphate  (intracellular)
   Genes: BTG_28935
   KEGG R01054

67. 1-(5-Phosphoribosyl)-5-amino-4-carboxyimidazole:L-aspartate ligase (ADP-forming), EC 6.3.2.6
   H(+) + (2S)-2-[5-amino-1-(5-O-phosphonato-beta-D-ribosyl)imidazole-4-carboxamido]succinate + ADP + phosphate <-> ATP + L-aspartate(1-) + 5-amino-1-(5-phosphonato-D-ribosyl)imidazole-4-carboxylate  (intracellular)
   Genes: BTG_19480
   KEGG R04591

68. 5-carboxyamino-1-(5-phospho-D-ribosyl)imidazole carboxymutase, EC 5.4.99.18
   5-amino-1-(5-phosphonato-D-ribosyl)imidazole-4-carboxylate <-> 5-carboxylatoamino-1-(5-O-phosphonato-D-ribosyl)imidazole(3-)  (intracellular)
   Genes: BTG_19495
   KEGG R07405

69. ATP:ADP phosphatransferase, EC 2.4.2.12, 2.7.4.6, 3.6.4.10
   ATP + ADP <-> ATP + ADP  (intracellular)
   Genes: BTG_13165 or BTG_02855 or BTG_25870
   KEGG R00124

70. ATP:AMP phosphotransferase, EC 2.7.4.3
   AMP + ATP <-> 2 ADP  (intracellular)
   Genes: BTG_20245
   KEGG R00127

71. ATP:IDP phosphotransferase, EC 2.7.4.6
   H(+) + ATP + IDP <-> ITP(3-) + ADP  (intracellular)
   Genes: BTG_13165
   KEGG R00722

72. guanosine 3'-diphosphate 5'-triphosphate 5'-phosphohydrolase, EC 3.6.1.11, 3.6.1.40
   2 H(+) + guanosine 3',5'-bis(diphosphate) + phosphate <-> H(+) + guanosine 3'-diphosphate 5'-triphosphate + H2O  (intracellular)
   Genes: BTG_29450
   KEGG R03409

73. ATP:GTP 3'-diphosphotransferase, EC 2.7.6.5
   H(+) + AMP + guanosine 3'-diphosphate 5'-triphosphate <-> ATP + GTP  (intracellular)
   Genes: BTG_14750 or BTG_27035
   KEGG R00429

74. 2',3'-Cyclic GMP 3'-nucleotidohydrolase, EC 3.1.4.16
   H2O + 2',3'-cyclic GMP <-> H(+) + 3'-GMP  (intracellular)
   Genes: BTG_00920 or BTG_06015 or BTG_28790
   KEGG R05135

75. 2',3'-Cyclic AMP 3'-nucleotidohydrolase, EC 3.1.4.16
   H2O + 2',3'-cyclic AMP <-> H(+) + 3'-AMP  (intracellular)
   Genes: BTG_00920 or BTG_06015 or BTG_28790
   KEGG R03537

76. ATP:dIDP phosphotransferase, EC 2.7.4.6
   dIDP + ATP <-> dITP + ADP  (intracellular)
   Genes: BTG_13165
   KEGG R03530

77. ATP:adenosine 5'-phosphotransferase, EC 2.7.1.20, 2.7.1.74
   H(+) + AMP + ADP <-> adenosine + ATP  (intracellular)
   Genes: BTG_20810 or BTG_03605
   KEGG R00185

78. Adenosine 5'-monophosphate phosphohydrolase, EC 3.1.3.1, 3.1.3.2, 3.1.3.31, 3.1.3.5, 3.1.3.6, 3.6.1.11, 3.6.1.5, 3.6.1.9
   adenosine + phosphate <-> AMP + H2O  (intracellular)
   Genes: BTG_03605 or BTG_20810
   KEGG R00183

79. Adenosine:phosphate alpha-D-ribosyltransferase, EC 2.4.2.1, 2.4.2.28
   adenosine + phosphate <-> adenine + alpha-D-ribose 1-phosphate(2-)  (intracellular)
   Genes: BTG_13425 or BTG_28975
   KEGG R01561

80. Adenosine ribohydrolase, EC 3.2.2.1, 3.2.2.7, 3.2.2.8
   H2O + adenosine <-> adenine + beta-D-ribose  (intracellular)
   Genes: BTG_13425 or BTG_28975
   KEGG R01245

81. guanosine:phosphate alpha-D-ribosyltransferase, EC 2.4.2.1, 2.4.2.15
   guanine + alpha-D-ribose 1-phosphate(2-) <-> guanosine + phosphate  (intracellular)
   Genes: BTG_13425 or BTG_28975
   KEGG R02147

Genes: BTG_02855, BTG_25870, BTG_13165, BTG_03845, BTG_20655, BTG_28970, BTG_24275, BTG_13970, BTG_13975, BTG_19460, BTG_19440, BTG_19450, BTG_09380, BTG_19445, BTG_19455, BTG_19485, BTG_19480, BTG_00215, BTG_20215, BTG_20390, BTG_20395, BTG_21685, BTG_30430, BTG_01335, BTG_00160, BTG_01300, BTG_06270, BTG_10655, BTG_20750, BTG_20790, BTG_20870, BTG_25840, BTG_25930, BTG_27515, BTG_31463, BTG_20245, BTG_20985, BTG_03605, BTG_20810, BTG_27030, BTG_13425, BTG_28975, BTG_04290, BTG_21105, BTG_20840, BTG_19610, BTG_20585, BTG_24720, BTG_12900, BTG_30425, BTG_29450, BTG_14750, BTG_27035, BTG_13630, BTG_13625, BTG_19465, BTG_19470, BTG_19475, BTG_26415, BTG_00920, BTG_06015, BTG_28790, BTG_20805, BTG_28935, BTG_19050, BTG_19490, BTG_19495